A KEGG organism pathway
Organism: Caenorhabditis remanei (nematode) (Eukaryotes > Animals > other Ecdysozoa > Nematodes)
Genes are placed on KEGG's reference pathway by orthology. The organism may not use every step.

[Reactions]
- 1-Hydroxymethylnaphthalene => 1-Naphthaldehyde. 1-Hydroxymethylnaphthalene + NAD+ <=> 1-Naphthaldehyde + NADH + H+ (R06917, EC 1.1.1.1). Catalysed by S-(hydroxymethyl)glutathione dehydrogenase / alcohol dehydrogenase: GCK72_019120, GCK72_019125; alcohol dehydrogenase, propanol-preferring: GCK72_009194, GCK72_018130, GCK72_018131.
- (2-Naphthyl)methanol => 2-Naphthaldehyde. (2-Naphthyl)methanol + NAD+ <=> 2-Naphthaldehyde + NADH + H+ (R06927, EC 1.1.1.1). Catalysed by S-(hydroxymethyl)glutathione dehydrogenase / alcohol dehydrogenase: GCK72_019120, GCK72_019125; alcohol dehydrogenase, propanol-preferring: GCK72_009194, GCK72_018130, GCK72_018131.

The pathway described above: Degradation of aromatic compounds - Caenorhabditis remanei (nematode)
KEGG pathway crq01220
Class: Pathway map
